A KEGG organism pathway
Organism: Enterobacter dykesii (Prokaryotes > Bacteria > Enterobacteria > Enterobacter)
The steps and any description are KEGG's general ones. This genome's genes are matched to them by orthology.

Reaction sequence 1:
(1) Nitrate => Nitrite. Nitrite + Acceptor + H2O <=> Nitrate + Reduced acceptor (R00798, EC 1.7.99.-). Catalysed by nitrate reductase / nitrite oxidoreductase, alpha subunit: F0320_12335; nitrate reductase / nitrite oxidoreductase, beta subunit: narH (F0320_12330); assimilatory nitrate reductase catalytic subunit: F0320_12360; nitrate reductase gamma subunit: narI (F0320_12320). Alternatively: Nitrate + Hydroquinone <=> Nitrite + Quinone + H2O (R09497, EC 1.7.5.1). Catalysed by nitrate reductase / nitrite oxidoreductase, alpha subunit: F0320_12335; nitrate reductase / nitrite oxidoreductase, beta subunit: narH; nitrate reductase gamma subunit: narI.
(2) Nitrite => Ammonia. Ammonia + 3 NAD+ + 2 H2O <=> Nitrite + 3 NADH + 3 H+ (R00787, EC 1.7.1.15, 1.7.1.4). Catalysed by nitrite reductase [NAD(P)H]: nirB (F0320_12365); nitrite reductase (NADH) large subunit: nirB (F0320_19920); nitrite reductase (NADH) small subunit: nirD (F0320_19925).

This pathway is Nitrogen cycle - Enterobacter dykesii.
KEGG pathway edy01310
Class: Pathway map

Modules complete in this genome:
- Assimilatory nitrate reduction, nitrate => ammonia (M00531)
- Dissimilatory nitrate reduction, nitrate => ammonia (M00530)
